A KEGG organism pathway
Organism: Sphingomonas taxi (Prokaryotes > Bacteria > Alphaproteobacteria > Sphingomonas)
The steps and any description are KEGG's general ones. This genome's genes are matched to them by orthology.

[Reaction sequence 1]
Step 1: D-Fructose 6-phosphate => D-Glucosamine 6-phosphate. L-Glutamine + D-Fructose 6-phosphate <=> L-Glutamate + D-Glucosamine 6-phosphate (R00768, EC 2.6.1.16). Catalysed by glutamine---fructose-6-phosphate transaminase (isomerizing): MC45_06100, MC45_11945.
Step 2: D-Glucosamine 6-phosphate => alpha-D-Glucosamine 1-phosphate. alpha-D-Glucosamine 1-phosphate <=> D-Glucosamine 6-phosphate (R02060, EC 5.4.2.10). Catalysed by phosphoglucosamine mutase: MC45_13180.
Step 3: alpha-D-Glucosamine 1-phosphate => N-Acetyl-alpha-D-glucosamine 1-phosphate. Acetyl-CoA + alpha-D-Glucosamine 1-phosphate <=> CoA + N-Acetyl-alpha-D-glucosamine 1-phosphate (R05332, EC 2.3.1.157). Catalysed by bifunctional UDP-N-acetylglucosamine pyrophosphorylase / glucosamine-1-phosphate N-acetyltransferase: glmU (MC45_11960).
Step 4: N-Acetyl-alpha-D-glucosamine 1-phosphate => UDP-N-acetyl-alpha-D-glucosamine. UTP + N-Acetyl-alpha-D-glucosamine 1-phosphate <=> Diphosphate + UDP-N-acetyl-alpha-D-glucosamine (R00416, EC 2.7.7.23). Catalysed by bifunctional UDP-N-acetylglucosamine pyrophosphorylase / glucosamine-1-phosphate N-acetyltransferase: glmU.
Step 5: UDP-N-acetyl-alpha-D-glucosamine => UDP-N-acetyl-3-(1-carboxyvinyl)-D-glucosamine. Phosphoenolpyruvate + UDP-N-acetyl-alpha-D-glucosamine <=> UDP-N-acetyl-3-(1-carboxyvinyl)-D-glucosamine + Orthophosphate (R00660, EC 2.5.1.7). Catalysed by UDP-N-acetylglucosamine 1-carboxyvinyltransferase: MC45_13850.
Step 6: UDP-N-acetyl-3-(1-carboxyvinyl)-D-glucosamine => UDP-N-acetylmuramate. UDP-N-acetylmuramate + NAD+ <=> UDP-N-acetyl-3-(1-carboxyvinyl)-D-glucosamine + NADH + H+ (R03191, EC 1.3.1.98). Catalysed by UDP-N-acetylmuramate dehydrogenase: MC45_09230. Alternatively: UDP-N-acetylmuramate + NADP+ <=> UDP-N-acetyl-3-(1-carboxyvinyl)-D-glucosamine + NADPH + H+ (R03192, EC 1.3.1.98). Catalysed by UDP-N-acetylmuramate dehydrogenase: MC45_09230.

[Reaction sequence 2]
Step 1: alpha-D-Glucose => alpha-D-Glucose 6-phosphate. ATP + alpha-D-Glucose <=> ADP + alpha-D-Glucose 6-phosphate (R01786, EC 2.7.1.2). Catalysed by glucokinase: MC45_04320.
Step 2: alpha-D-Glucose 6-phosphate => D-Glucose 1-phosphate. D-Glucose 1-phosphate <=> alpha-D-Glucose 6-phosphate (R00959, EC 5.4.2.2). Catalysed by phosphoglucomutase: MC45_03460.
Step 3: D-Glucose 1-phosphate => UDP-glucose. UTP + D-Glucose 1-phosphate <=> Diphosphate + UDP-glucose (R00289, EC 2.7.7.9). Catalysed by UTP--glucose-1-phosphate uridylyltransferase: MC45_17750.

[Reaction sequence 3]
Step 1: UDP-glucose => UDP-glucuronate. UDP-glucose + H2O + 2 NAD+ <=> UDP-glucuronate + 2 NADH + 2 H+ (R00286, EC 1.1.1.22). Catalysed by UDPglucose 6-dehydrogenase: MC45_15840, MC45_17705, MC45_17880.
Step 2: UDP-glucuronate => UDP-D-xylose. UDP-glucuronate <=> UDP-D-xylose + CO2 (R01384, EC 4.1.1.35). Catalysed by UDP-glucuronate decarboxylase: MC45_17870.
Step 3: UDP-D-xylose <=> UDP-L-arabinose. UDP-L-arabinose <=> UDP-D-xylose (R01473, EC 5.1.3.5). Catalysed by UDP-arabinose 4-epimerase: MC45_17865.

[Reaction sequence 4]
Step 1: D-Fructose 6-phosphate <=> D-Mannose 6-phosphate. D-Mannose 6-phosphate <=> D-Fructose 6-phosphate (R00772, EC 5.3.1.8). Catalysed by mannose-6-phosphate isomerase: MC45_03205.
Step 2: D-Mannose 6-phosphate <=> D-Mannose 1-phosphate (R01818, EC 5.4.2.8). Catalysed by phosphomannomutase: MC45_17180.
Step 3: D-Mannose 1-phosphate => GDP-mannose. GTP + D-Mannose 1-phosphate <=> Diphosphate + GDP-mannose (R00885, EC 2.7.7.13). Catalysed by mannose-1-phosphate guanylyltransferase: MC45_08850.

[Reaction sequence 5]
Step 1: UDP-N-acetyl-alpha-D-glucosamine <=> UDP-N-acetyl-D-mannosamine (R00420, EC 5.1.3.14). Catalysed by UDP-N-acetylglucosamine 2-epimerase (non-hydrolysing): MC45_01755.
Step 2: UDP-N-acetyl-D-mannosamine => UDP-N-acetyl-D-mannosaminouronate. UDP-N-acetyl-D-mannosamine + 2 NAD+ + H2O <=> UDP-N-acetyl-D-mannosaminouronate + 2 NADH + 2 H+ (R03317, EC 1.1.1.336). Catalysed by UDP-N-acetyl-D-mannosaminuronic acid dehydrogenase: MC45_01750.

[Reaction sequence 6 (genes listed for only part of it)]
Step 1: 1,6-Anhydro-N-acetyl-beta-muramate => N-Acetylmuramic acid 6-phosphate. ATP + 1,6-Anhydro-N-acetyl-beta-muramate + H2O <=> ADP + N-Acetylmuramic acid 6-phosphate (R12755, EC 2.7.1.170). Catalysed by anhydro-N-acetylmuramic acid kinase: MC45_04815.
Step 2: N-Acetylmuramic acid 6-phosphate => N-Acetylmuramate. Reaction R11785. No gene is listed for this step.
Step 3: N-Acetylmuramate => N-Acetylmuramic acid alpha-1-phosphate. N-Acetylmuramate + ATP <=> N-Acetylmuramic acid alpha-1-phosphate + ADP (R11024, EC 2.7.1.221). Catalysed by N-acetylmuramate 1-kinase: MC45_04705.
Step 4: N-Acetylmuramic acid alpha-1-phosphate => UDP-N-acetylmuramate. N-Acetylmuramic acid alpha-1-phosphate + UTP <=> UDP-N-acetylmuramate + Diphosphate (R11025, EC 2.7.7.99). Catalysed by N-acetyl-alpha-D-muramate 1-phosphate uridylyltransferase: MC45_04700.

[Reaction sequence 7 (genes listed for only part of it)]
Step 1: D-Glucose 1-phosphate => dTDP-glucose. dTTP + D-Glucose 1-phosphate <=> Diphosphate + dTDP-glucose (R02328, EC 2.7.7.24). Catalysed by glucose-1-phosphate thymidylyltransferase: MC45_17745.
Step 2: dTDP-glucose => dTDP-4-oxo-6-deoxy-D-glucose. dTDP-glucose <=> dTDP-4-oxo-6-deoxy-D-glucose + H2O (R06513, EC 4.2.1.46). Catalysed by dTDP-glucose 4,6-dehydratase: MC45_17740.
Step 3: dTDP-4-oxo-6-deoxy-D-glucose => dTDP-4-dehydro-beta-L-rhamnose. Reaction R06514. No gene is listed for this step.
Step 4: dTDP-4-dehydro-beta-L-rhamnose => dTDP-L-rhamnose. Reaction R02777. No gene is listed for this step.

[Reaction sequence 8 (genes listed for only part of it)]
Step 1: UDP-N-acetyl-alpha-D-glucosamine => UDP-N-acetyl-2-amino-2-deoxy-D-glucuronate. UDP-N-acetyl-alpha-D-glucosamine + 2 NAD+ + H2O <=> UDP-N-acetyl-2-amino-2-deoxy-D-glucuronate + 2 NADH + 2 H+ (R00421, EC 1.1.1.136). Catalysed by UDP-N-acetyl-D-glucosamine/UDP-N-acetyl-D-galactosamine dehydrogenase: MC45_17655.
Step 2: UDP-N-acetyl-2-amino-2-deoxy-D-glucuronate <=> UDP-N-acetyl-D-galactosaminuronic acid. Reaction R08706. No gene is listed for this step.
Step 3: From the substrate of step 1: UDP-N-acetyl-alpha-D-glucosamine <=> UDP-N-acetyl-D-galactosamine. Reaction R00418. No gene is listed for this step.
Step 4: UDP-N-acetyl-D-galactosamine => UDP-N-acetyl-D-galactosaminuronic acid. UDP-N-acetyl-D-galactosamine + 2 NAD+ + H2O <=> UDP-N-acetyl-D-galactosaminuronic acid + 2 NADH + 2 H+ (R06894, EC 1.1.1.-). Catalysed by UDP-N-acetyl-D-glucosamine/UDP-N-acetyl-D-galactosamine dehydrogenase: MC45_17655.

[Further reactions]
  UDP-glucuronate <=> UDP-D-galacturonate (R01385, EC 5.1.3.6). Catalysed by UDP-glucuronate 4-epimerase: MC45_00615, MC45_17650.
  UDP-glucose <=> UDP-alpha-D-galactose (R00291, EC 5.1.3.2). Catalysed by UDP-glucose 4-epimerase: MC45_12575.
  D-Glucose 1-phosphate => ADP-glucose. ATP + D-Glucose 1-phosphate <=> Diphosphate + ADP-glucose (R00948, EC 2.7.7.27). Catalysed by glucose-1-phosphate adenylyltransferase: MC45_03450.
  alpha-D-Glucose 6-phosphate <=> D-Fructose 6-phosphate (R13199, EC 5.3.1.9). Catalysed by glucose-6-phosphate isomerase: MC45_11185.
  N-Acetyl-D-glucosamine => N-Acetyl-alpha-D-glucosamine 1-phosphate. N-Acetyl-D-glucosamine + ATP <=> N-Acetyl-alpha-D-glucosamine 1-phosphate + ADP (R08968, EC 2.7.1.162, 2.7.1.-). Catalysed by N-acetylmuramate 1-kinase: MC45_04705.
  D-Fructose => D-Fructose 6-phosphate. ATP + D-Fructose <=> ADP + D-Fructose 6-phosphate (R00760, EC 2.7.1.4). Catalysed by fructokinase: MC45_11935.

Name of this pathway: Biosynthesis of nucleotide sugars - Sphingomonas taxi
KEGG pathway stax01250
Class: Pathway map

[Modules complete in this genome]
  UDP-Glc biosynthesis, Glc => UDP-Glc (M00549)
  UDP-GlcNAc biosynthesis, prokaryotes, Fru-6P => UDP-GlcNAc (M00909)
  UDP-MurNAc biosynthesis, Fru-6P => UDP-MurNAc (M00995)
  UDP-Xyl/L-Ara biosynthesis, UDP-Glc => UDP-Xyl => UDP-L-Ala (M00997)
  UDP-GlcA/GalA biosynthesis, UDP-Glc => UDP-GlcA => UDP-GalA (M00999)
  UDP-ManNAcA biosynthesis, UDP-GlcNAc => UDP-ManNAcA (M01014)
  GDP-Man biosynthesis, Fru-6P => GDP-Man (M01000)
